# Metabolic pathways - Staphylococcus pseudintermedius ED99 (part 2 of 6)
KEGG pathway sdt01100
Organism: Staphylococcus pseudintermedius ED99 (Prokaryotes > Bacteria > Bacilli > Staphylococcus)
Genes are placed on KEGG's reference pathway by orthology. The organism may not use every step.

[Gluconeogenesis, oxaloacetate => fructose-6P (module M00003, complete in this genome)]
1) Oxaloacetate <=> Phosphoenolpyruvate. ATP + Oxaloacetate <=> ADP + Phosphoenolpyruvate + CO2 (R00341, EC 4.1.1.49). Catalysed by phosphoenolpyruvate carboxykinase (ATP): pckA (SPSE_1006).
2) Phosphoenolpyruvate <=> 2-Phospho-D-glycerate. Reaction R00658 (eno), as in step 9 of module M00001.
3) 2-Phospho-D-glycerate <=> 3-Phospho-D-glycerate. Reaction R01518 (SPSE_0992, SPSE_2199, gpmI), as in step 8 of module M00001.
4) 3-Phospho-D-glycerate <=> 3-Phospho-D-glyceroyl phosphate. Reaction R01512 (pgk), as in step 7 of module M00001.
5) 3-Phospho-D-glyceroyl phosphate <=> D-Glyceraldehyde 3-phosphate. Reaction R01061 (gapA, gapB), as in step 6 of module M00001. Alternatively: Reaction R01063 (gapB), as in step 6 of module M00001.
6) D-Glyceraldehyde 3-phosphate <=> Glycerone phosphate. Reaction R01015 (tpiA), as in step 5 of module M00001.
7) Glycerone phosphate + D-Glyceraldehyde 3-phosphate <=> D-Fructose 1,6-bisphosphate. Reaction R01068 (fda, fba), as in step 4 of module M00001.
8) D-Fructose 1,6-bisphosphate <=> D-Fructose 6-phosphate. D-Fructose 1,6-bisphosphate + H2O <=> D-Fructose 6-phosphate + Orthophosphate (R00762, EC 3.1.3.11). Catalysed by fructose-1,6-bisphosphatase III: fbp (SPSE_0353).

[Menaquinone biosynthesis, chorismate (+ polyprenyl-PP) => menaquinol (module M00116, complete in this genome)]
1) Chorismate <=> Isochorismate (R01717, EC 5.4.4.2). Catalysed by menaquinone-specific isochorismate synthase: menF (SPSE_1769).
2) Isochorismate <=> 2-Succinyl-5-enolpyruvyl-6-hydroxy-3-cyclohexene-1-carboxylate. Isochorismate + 2-Oxoglutarate <=> 2-Succinyl-5-enolpyruvyl-6-hydroxy-3-cyclohexene-1-carboxylate + CO2 (R08165, EC 2.2.1.9). Catalysed by 2-succinyl-5-enolpyruvyl-6-hydroxy-3-cyclohexene-1-carboxylate synthase: menD (SPSE_1768).
3) 2-Succinyl-5-enolpyruvyl-6-hydroxy-3-cyclohexene-1-carboxylate <=> (1R,6R)-6-Hydroxy-2-succinylcyclohexa-2,4-diene-1-carboxylate. 2-Succinyl-5-enolpyruvyl-6-hydroxy-3-cyclohexene-1-carboxylate <=> (1R,6R)-6-Hydroxy-2-succinylcyclohexa-2,4-diene-1-carboxylate + Pyruvate (R08166, EC 4.2.99.20). Catalysed by 2-succinyl-6-hydroxy-2,4-cyclohexadiene-1-carboxylate synthase: SPSE_1767.
4) (1R,6R)-6-Hydroxy-2-succinylcyclohexa-2,4-diene-1-carboxylate <=> 2-Succinylbenzoate. 2-Succinylbenzoate + H2O <=> (1R,6R)-6-Hydroxy-2-succinylcyclohexa-2,4-diene-1-carboxylate (R04031, EC 4.2.1.113). Catalysed by o-succinylbenzoate synthase: menC (SPSE_1002).
5) 2-Succinylbenzoate <=> 2-Succinylbenzoyl-CoA. ATP + 2-Succinylbenzoate + CoA <=> AMP + Diphosphate + 2-Succinylbenzoyl-CoA (R04030, EC 6.2.1.26). Catalysed by o-succinylbenzoate---CoA ligase: menE (SPSE_1001).
6) 2-Succinylbenzoyl-CoA <=> 1,4-Dihydroxy-2-naphthoyl-CoA. 2-Succinylbenzoyl-CoA <=> 1,4-Dihydroxy-2-naphthoyl-CoA + H2O (R07263, EC 4.1.3.36). Catalysed by naphthoate synthase: menB (SPSE_1766).
7) 1,4-Dihydroxy-2-naphthoyl-CoA <=> 1,4-Dihydroxy-2-naphthoate. 1,4-Dihydroxy-2-naphthoyl-CoA + H2O <=> 1,4-Dihydroxy-2-naphthoate + CoA (R07262, EC 3.1.2.28). Catalysed by 1,4-dihydroxy-2-naphthoyl-CoA hydrolase: SPSE_1895.
8) 1,4-Dihydroxy-2-naphthoate + all-trans-Polyprenyl diphosphate <=> Demethylmenaquinol. all-trans-Polyprenyl diphosphate + 1,4-Dihydroxy-2-naphthoate <=> Demethylmenaquinol + Diphosphate + CO2 (R10757, EC 2.5.1.74). Catalysed by 1,4-dihydroxy-2-naphthoate polyprenyltransferase: menA (SPSE_1770).
9) Demethylmenaquinol <=> Menaquinol. Demethylmenaquinol + S-Adenosyl-L-methionine <=> Menaquinol + S-Adenosyl-L-homocysteine (R09736, EC 2.1.1.163). Catalysed by demethylmenaquinone methyltransferase / 2-methoxy-6-polyprenyl-1,4-benzoquinol methylase: ubiE (SPSE_1324).

[C5 isoprenoid biosynthesis, non-mevalonate pathway (module M00096, complete in this genome)]
1) D-Glyceraldehyde 3-phosphate + Pyruvate <=> 1-Deoxy-D-xylulose 5-phosphate. Pyruvate + D-Glyceraldehyde 3-phosphate <=> 1-Deoxy-D-xylulose 5-phosphate + CO2 (R05636, EC 2.2.1.7). Catalysed by 1-deoxy-D-xylulose-5-phosphate synthase: dxs (SPSE_1277).
2) 1-Deoxy-D-xylulose 5-phosphate <=> 2-C-Methyl-D-erythritol 4-phosphate. 2-C-Methyl-D-erythritol 4-phosphate + NADP+ <=> 1-Deoxy-D-xylulose 5-phosphate + NADPH + H+ (R05688, EC 1.1.1.267). Catalysed by 1-deoxy-D-xylulose-5-phosphate reductoisomerase: dxr (SPSE_1520).
3) 2-C-Methyl-D-erythritol 4-phosphate <=> 4-(Cytidine 5'-diphospho)-2-C-methyl-D-erythritol. 2-C-Methyl-D-erythritol 4-phosphate + CTP <=> 4-(Cytidine 5'-diphospho)-2-C-methyl-D-erythritol + Diphosphate (R05633, EC 2.7.7.60). Catalysed by 2-C-methyl-D-erythritol 4-phosphate cytidylyltransferase: ispD (SPSE_2261).
4) 4-(Cytidine 5'-diphospho)-2-C-methyl-D-erythritol <=> 2-Phospho-4-(cytidine 5'-diphospho)-2-C-methyl-D-erythritol. 4-(Cytidine 5'-diphospho)-2-C-methyl-D-erythritol + ATP <=> 2-Phospho-4-(cytidine 5'-diphospho)-2-C-methyl-D-erythritol + ADP (R05634, EC 2.7.1.148). Catalysed by 4-diphosphocytidyl-2-C-methyl-D-erythritol kinase: ispE (SPSE_2316).
5) 2-Phospho-4-(cytidine 5'-diphospho)-2-C-methyl-D-erythritol <=> 2-C-Methyl-D-erythritol 2,4-cyclodiphosphate. 2-Phospho-4-(cytidine 5'-diphospho)-2-C-methyl-D-erythritol <=> 2-C-Methyl-D-erythritol 2,4-cyclodiphosphate + CMP (R05637, EC 4.6.1.12). Catalysed by 2-C-methyl-D-erythritol 2,4-cyclodiphosphate synthase: ispF (SPSE_2260).
6) 2-C-Methyl-D-erythritol 2,4-cyclodiphosphate <=> 1-Hydroxy-2-methyl-2-butenyl 4-diphosphate. 2-C-Methyl-D-erythritol 2,4-cyclodiphosphate + 2 Reduced ferredoxin <=> 1-Hydroxy-2-methyl-2-butenyl 4-diphosphate + H2O + 2 Oxidized ferredoxin (R08689, EC 1.17.7.1). Catalysed by (E)-4-hydroxy-3-methylbut-2-enyl-diphosphate synthase: ispG (SPSE_1237). Alternatively: 1-Hydroxy-2-methyl-2-butenyl 4-diphosphate + H2O + Oxidized flavodoxin <=> 2-C-Methyl-D-erythritol 2,4-cyclodiphosphate + Reduced flavodoxin (R10859, EC 1.17.7.3). Catalysed by (E)-4-hydroxy-3-methylbut-2-enyl-diphosphate synthase: ispG.
7) 1-Hydroxy-2-methyl-2-butenyl 4-diphosphate <=> Isopentenyl diphosphate. 1-Hydroxy-2-methyl-2-butenyl 4-diphosphate + 2 Reduced ferredoxin + 2 H+ <=> Isopentenyl diphosphate + 2 Oxidized ferredoxin + H2O (R05884, EC 1.17.7.4). Catalysed by 4-hydroxy-3-methylbut-2-en-1-yl diphosphate reductase: ispH (SPSE_1231).
8) Isopentenyl diphosphate <=> Dimethylallyl diphosphate (R01123, EC 5.3.3.2). Catalysed by isopentenyl-diphosphate Delta-isomerase: fni (SPSE_0461).

[Heme biosynthesis, bacteria, glutamyl-tRNA => coproporphyrin III => heme (module M00926, complete in this genome)]
1) L-Glutamyl-tRNA(Glu) <=> (S)-4-Amino-5-oxopentanoate. L-Glutamyl-tRNA(Glu) + NADPH + H+ <=> (S)-4-Amino-5-oxopentanoate + tRNA(Glu) + NADP+ (R04109, EC 1.2.1.70). Catalysed by glutamyl-tRNA reductase: hemA (SPSE_1130).
2) (S)-4-Amino-5-oxopentanoate <=> 5-Aminolevulinate. 5-Aminolevulinate <=> (S)-4-Amino-5-oxopentanoate (R02272, EC 5.4.3.8). Catalysed by glutamate-1-semialdehyde 2,1-aminomutase: hemL2 (SPSE_0893), hemL1 (SPSE_1135).
3) 5-Aminolevulinate <=> Porphobilinogen. 2 5-Aminolevulinate <=> Porphobilinogen + 2 H2O (R00036, EC 4.2.1.24). Catalysed by porphobilinogen synthase: hemB (SPSE_1134).
4) Porphobilinogen <=> Hydroxymethylbilane. 4 Porphobilinogen + H2O <=> Hydroxymethylbilane + 4 Ammonia (R00084, EC 2.5.1.61). Catalysed by hydroxymethylbilane synthase: hemC (SPSE_1132).
5) Hydroxymethylbilane <=> Uroporphyrinogen III. Hydroxymethylbilane <=> Uroporphyrinogen III + H2O (R03165, EC 4.2.1.75). Catalysed by uroporphyrinogen-III synthase: hemD (SPSE_1133).
6) Uroporphyrinogen III <=> Coproporphyrinogen III. Uroporphyrinogen III <=> Coproporphyrinogen III + 4 CO2 (R03197, EC 4.1.1.37). Catalysed by uroporphyrinogen decarboxylase: hemE (SPSE_0972).
7) Coproporphyrinogen III <=> Coproporphyrin III. Coproporphyrinogen III + 3 Oxygen <=> Coproporphyrin III + 3 Hydrogen peroxide (R04178, EC 1.3.3.15). Catalysed by protoporphyrinogen/coproporphyrinogen III oxidase: hemG (SPSE_0974).
8) Coproporphyrin III <=> Fe-coproporphyrin III. Fe-coproporphyrin III + 2 H+ <=> Coproporphyrin III + Fe2+ (R11329, EC 4.99.1.9). Catalysed by protoporphyrin/coproporphyrin ferrochelatase: hemH (SPSE_0973).
9) Fe-coproporphyrin III <=> Heme. Fe-coproporphyrin III + 2 Hydrogen peroxide <=> Heme + 2 CO2 + 4 H2O (R11522, EC 1.3.98.5). Catalysed by hydrogen peroxide-dependent heme synthase: SPSE_2174.

[Deoxyribonucleotide biosynthesis, ADP/GDP/CDP/UDP => dATP/dGTP/dCTP/dUTP (module M00053, complete in this genome)]
1) ADP <=> dADP. dADP + Thioredoxin disulfide + H2O <=> Thioredoxin + ADP (R02017, EC 1.17.4.1). Catalysed by ribonucleoside-diphosphate reductase alpha chain: nrdE (SPSE_2002); ribonucleoside-diphosphate reductase beta chain: nrdF (SPSE_2001).
2) dADP <=> dATP. ATP + dADP <=> ADP + dATP (R01137, EC 2.7.4.6). Catalysed by nucleoside-diphosphate kinase: ndk (SPSE_1326).
3) New starting compound: GDP <=> dGDP. dGDP + Thioredoxin disulfide + H2O <=> GDP + Thioredoxin (R02019, EC 1.17.4.1). Catalysed by ribonucleoside-diphosphate reductase alpha chain: nrdE; ribonucleoside-diphosphate reductase beta chain: nrdF.
4) dGDP <=> dGTP. ATP + dGDP <=> ADP + dGTP (R01857, EC 2.7.4.6). Catalysed by nucleoside-diphosphate kinase: ndk.
5) New starting compound: CDP <=> dCDP. dCDP + Thioredoxin disulfide + H2O <=> Thioredoxin + CDP (R02024, EC 1.17.4.1). Catalysed by ribonucleoside-diphosphate reductase alpha chain: nrdE; ribonucleoside-diphosphate reductase beta chain: nrdF.
6) dCDP <=> dCTP. ATP + dCDP <=> ADP + dCTP (R02326, EC 2.7.4.6). Catalysed by nucleoside-diphosphate kinase: ndk.
7) New starting compound: UDP <=> dUDP. dUDP + Thioredoxin disulfide + H2O <=> Thioredoxin + UDP (R02018, EC 1.17.4.1). Catalysed by ribonucleoside-diphosphate reductase alpha chain: nrdE; ribonucleoside-diphosphate reductase beta chain: nrdF.
8) dUDP <=> dUTP. ATP + dUDP <=> ADP + dUTP (R02331, EC 2.7.4.6). Catalysed by nucleoside-diphosphate kinase: ndk.

[PreQ1 biosynthesis, GTP => 7-Aminomethyl-7-deazaguanine (module M00988, complete in this genome)]
1) GTP <=> Formamidopyrimidine nucleoside triphosphate. Reaction R00428 (SPSE_2220), as in step 1 of module M00126.
2) Formamidopyrimidine nucleoside triphosphate <=> 2,5-Diaminopyrimidine nucleoside triphosphate. Reaction R05046 (SPSE_2220), as in step 2 of module M00126.
3) 2,5-Diaminopyrimidine nucleoside triphosphate <=> 2,5-Diamino-6-(5'-triphosphoryl-3',4'-trihydroxy-2'-oxopentyl)-amino-4-oxopyrimidine. Reaction R05048 (SPSE_2220), as in step 3 of module M00126.
4) 2,5-Diamino-6-(5'-triphosphoryl-3',4'-trihydroxy-2'-oxopentyl)-amino-4-oxopyrimidine <=> 7,8-Dihydroneopterin 3'-triphosphate. Reaction R04639 (SPSE_2220), as in step 4 of module M00126.
5) 7,8-Dihydroneopterin 3'-triphosphate <=> 6-Carboxy-5,6,7,8-tetrahydropterin. 7,8-Dihydroneopterin 3'-triphosphate + H2O <=> 6-Carboxy-5,6,7,8-tetrahydropterin + Acetaldehyde + Triphosphate (R09959, EC 4.1.2.50). Catalysed by 6-pyruvoyltetrahydropterin/6-carboxytetrahydropterin synthase: SPSE_0343, SPSE_2034.
6) 6-Carboxy-5,6,7,8-tetrahydropterin <=> 7-Carboxy-7-carbaguanine. 6-Carboxy-5,6,7,8-tetrahydropterin <=> 7-Carboxy-7-carbaguanine + Ammonia (R10002, EC 4.3.99.3). Catalysed by 7-carboxy-7-deazaguanine synthase: queE (SPSE_2035).
7) 7-Carboxy-7-carbaguanine <=> 7-Cyano-7-carbaguanine. 2 ATP + Ammonia + 7-Carboxy-7-carbaguanine <=> 2 AMP + 2 Diphosphate + 7-Cyano-7-carbaguanine (R09978, EC 6.3.4.20). Catalysed by 7-cyano-7-deazaguanine synthase: queC (SPSE_2033).
8) 7-Cyano-7-carbaguanine <=> 7-Aminomethyl-7-carbaguanine. 7-Aminomethyl-7-carbaguanine + 2 NADP+ <=> 7-Cyano-7-carbaguanine + 2 NADPH + 2 H+ (R07605, EC 1.7.1.13). Catalysed by 7-cyano-7-deazaguanine reductase: queF (SPSE_2005).

[Shikimate pathway, phosphoenolpyruvate + erythrose-4P => chorismate (module M00022, complete in this genome)]
1) Phosphoenolpyruvate + D-Erythrose 4-phosphate <=> 2-Dehydro-3-deoxy-D-arabino-heptonate 7-phosphate. Phosphoenolpyruvate + D-Erythrose 4-phosphate + H2O <=> 2-Dehydro-3-deoxy-D-arabino-heptonate 7-phosphate + Orthophosphate (R01826, EC 2.5.1.54). Catalysed by 3-deoxy-7-phosphoheptulonate synthase / chorismate mutase: SPSE_1056.
2) 2-Dehydro-3-deoxy-D-arabino-heptonate 7-phosphate <=> 3-Dehydroquinate. 2-Dehydro-3-deoxy-D-arabino-heptonate 7-phosphate <=> 3-Dehydroquinate + Orthophosphate (R03083, EC 4.2.3.4). Catalysed by 3-dehydroquinate synthase: aroB (SPSE_1328).
3) 3-Dehydroquinate <=> 3-Dehydroshikimate. 3-Dehydroquinate <=> 3-Dehydroshikimate + H2O (R03084, EC 4.2.1.10). Catalysed by 3-dehydroquinate dehydratase I: aroD (SPSE_1937).
4) 3-Dehydroshikimate <=> Shikimate. Shikimate + NADP+ <=> 3-Dehydroshikimate + NADPH + H+ (R02413, EC 1.1.1.25). Catalysed by shikimate dehydrogenase: aroE (SPSE_1193).
5) Shikimate <=> Shikimate 3-phosphate. ATP + Shikimate <=> ADP + Shikimate 3-phosphate (R02412, EC 2.7.1.71). Catalysed by shikimate kinase: aroK (SPSE_1259).
6) Shikimate 3-phosphate <=> 5-O-(1-Carboxyvinyl)-3-phosphoshikimate. Phosphoenolpyruvate + Shikimate 3-phosphate <=> Orthophosphate + 5-O-(1-Carboxyvinyl)-3-phosphoshikimate (R03460, EC 2.5.1.19). Catalysed by 3-phosphoshikimate 1-carboxyvinyltransferase: aroA (SPSE_1329).
7) 5-O-(1-Carboxyvinyl)-3-phosphoshikimate <=> Chorismate. 5-O-(1-Carboxyvinyl)-3-phosphoshikimate <=> Chorismate + Orthophosphate (R01714, EC 4.2.3.5). Catalysed by chorismate synthase: aroC (SPSE_1327).

[Staphyloferrin B biosynthesis, L-serine => staphyloferrin B (module M00875, complete in this genome)]
1) L-Serine <=> O-Phospho-L-serine. ATP + L-Serine <=> ADP + O-Phospho-L-serine (R12344, EC 2.7.1.225). Catalysed by L-serine kinase (ATP) / ParB family transcriptional regulator, heme-responsive regulator: SPSE_2116.
2) O-Phospho-L-serine <=> N-[(2S)-2-Amino-2-carboxyethyl]-L-glutamate. O-Phospho-L-serine + L-Glutamate <=> N-[(2S)-2-Amino-2-carboxyethyl]-L-glutamate + Orthophosphate (R11705, EC 2.5.1.140). Catalysed by N-(2-amino-2-carboxyethyl)-L-glutamate synthase: sbnA (SPSE_2124).
3) N-[(2S)-2-Amino-2-carboxyethyl]-L-glutamate <=> L-2,3-Diaminopropanoate. N-[(2S)-2-Amino-2-carboxyethyl]-L-glutamate + NAD+ + H2O <=> 2-Oxoglutarate + L-2,3-Diaminopropanoate + NADH + H+ (R11655, EC 1.5.1.51). Catalysed by N-[(2S)-2-amino-2-carboxyethyl]-L-glutamate dehydrogenase: sbnB (SPSE_2123).
4) L-2,3-Diaminopropanoate + Citrate <=> 2-[(L-Alanin-3-ylcarbamoyl)methyl]-2-hydroxybutanedioate. ATP + L-2,3-Diaminopropanoate + Citrate <=> AMP + Diphosphate + 2-[(L-Alanin-3-ylcarbamoyl)methyl]-2-hydroxybutanedioate (R12308, EC 6.3.2.54). Catalysed by L-2,3-diaminopropanoate---citrate ligase: SPSE_2120.
5) 2-[(L-Alanin-3-ylcarbamoyl)methyl]-2-hydroxybutanedioate <=> 2-[(2-Aminoethylcarbamoyl)methyl]-2-hydroxybutanedioate. 2-[(L-Alanin-3-ylcarbamoyl)methyl]-2-hydroxybutanedioate <=> 2-[(2-Aminoethylcarbamoyl)methyl]-2-hydroxybutanedioate + CO2 (R12309, EC 4.1.1.117). Catalysed by 2-[(L-alanin-3-ylcarbamoyl)methyl]-2-hydroxybutanedioate decarboxylase: SPSE_2117.
6) 2-[(2-Aminoethylcarbamoyl)methyl]-2-hydroxybutanedioate <=> 2-[(L-Alanin-3-ylcarbamoyl)methyl]-3-(2-aminoethylcarbamoyl)-2-hydroxypropanoate. ATP + 2-[(2-Aminoethylcarbamoyl)methyl]-2-hydroxybutanedioate + L-2,3-Diaminopropanoate <=> AMP + Diphosphate + 2-[(L-Alanin-3-ylcarbamoyl)methyl]-3-(2-aminoethylcarbamoyl)-2-hydroxypropanoate (R12311, EC 6.3.2.55). Catalysed by 2-[(L-alanin-3-ylcarbamoyl)methyl]-3-(2-aminoethylcarbamoyl)-2-hydroxypropanoate/diaminobutyryl-citryl-ethanolamine synthase: SPSE_2119.
7) 2-[(L-Alanin-3-ylcarbamoyl)methyl]-3-(2-aminoethylcarbamoyl)-2-hydroxypropanoate <=> Staphyloferrin B. ATP + 2-[(L-Alanin-3-ylcarbamoyl)methyl]-3-(2-aminoethylcarbamoyl)-2-hydroxypropanoate + 2-Oxoglutarate <=> AMP + Diphosphate + Staphyloferrin B (R12312, EC 6.3.2.56). Catalysed by staphyloferrin B/achromobactin synthase: SPSE_2122.

[UDP-MurNAc biosynthesis, Fru-6P => UDP-MurNAc (module M00995, complete in this genome)]
1) D-Fructose 6-phosphate <=> D-Glucosamine 6-phosphate. L-Glutamine + D-Fructose 6-phosphate <=> L-Glutamate + D-Glucosamine 6-phosphate (R00768, EC 2.6.1.16). Catalysed by glutamine---fructose-6-phosphate transaminase (isomerizing): glmS (SPSE_0667).
2) D-Glucosamine 6-phosphate <=> alpha-D-Glucosamine 1-phosphate. alpha-D-Glucosamine 1-phosphate <=> D-Glucosamine 6-phosphate (R02060, EC 5.4.2.10). Catalysed by phosphoglucosamine mutase: glmM (SPSE_0661).
3) alpha-D-Glucosamine 1-phosphate <=> N-Acetyl-alpha-D-glucosamine 1-phosphate. Acetyl-CoA + alpha-D-Glucosamine 1-phosphate <=> CoA + N-Acetyl-alpha-D-glucosamine 1-phosphate (R05332, EC 2.3.1.157). Catalysed by bifunctional UDP-N-acetylglucosamine pyrophosphorylase / glucosamine-1-phosphate N-acetyltransferase: glmU (SPSE_2312).
4) N-Acetyl-alpha-D-glucosamine 1-phosphate <=> UDP-N-acetyl-alpha-D-glucosamine. UTP + N-Acetyl-alpha-D-glucosamine 1-phosphate <=> Diphosphate + UDP-N-acetyl-alpha-D-glucosamine (R00416, EC 2.7.7.23). Catalysed by bifunctional UDP-N-acetylglucosamine pyrophosphorylase / glucosamine-1-phosphate N-acetyltransferase: glmU.
5) UDP-N-acetyl-alpha-D-glucosamine <=> UDP-N-acetyl-3-(1-carboxyvinyl)-D-glucosamine. Phosphoenolpyruvate + UDP-N-acetyl-alpha-D-glucosamine <=> UDP-N-acetyl-3-(1-carboxyvinyl)-D-glucosamine + Orthophosphate (R00660, EC 2.5.1.7). Catalysed by UDP-N-acetylglucosamine 1-carboxyvinyltransferase: murA1 (SPSE_0701), murA2 (SPSE_0726).
6) UDP-N-acetyl-3-(1-carboxyvinyl)-D-glucosamine <=> UDP-N-acetylmuramate. UDP-N-acetylmuramate + NAD+ <=> UDP-N-acetyl-3-(1-carboxyvinyl)-D-glucosamine + NADH + H+ (R03191, EC 1.3.1.98). Catalysed by UDP-N-acetylmuramate dehydrogenase: murB (SPSE_1999). Alternatively: UDP-N-acetylmuramate + NADP+ <=> UDP-N-acetyl-3-(1-carboxyvinyl)-D-glucosamine + NADPH + H+ (R03192, EC 1.3.1.98). Catalysed by UDP-N-acetylmuramate dehydrogenase: murB.

[Tryptophan biosynthesis, chorismate => tryptophan (module M00023, complete in this genome)]
1) Chorismate <=> Anthranilate. Chorismate + Ammonia <=> Anthranilate + Pyruvate + H2O (R00985, EC 4.1.3.27). Catalysed by anthranilate synthase component I: trpE (SPSE_0334); anthranilate synthase component II: trpG (SPSE_0335). Alternatively: Chorismate + L-Glutamine <=> Anthranilate + Pyruvate + L-Glutamate (R00986, EC 4.1.3.27). Catalysed by anthranilate synthase component I: trpE; anthranilate synthase component II: trpG.
2) Anthranilate <=> N-(5-Phospho-D-ribosyl)anthranilate. N-(5-Phospho-D-ribosyl)anthranilate + Diphosphate <=> Anthranilate + 5-Phospho-alpha-D-ribose 1-diphosphate (R01073, EC 2.4.2.18). Catalysed by anthranilate phosphoribosyltransferase: trpD (SPSE_0336).
3) N-(5-Phospho-D-ribosyl)anthranilate <=> 1-(2-Carboxyphenylamino)-1-deoxy-D-ribulose 5-phosphate (R03509, EC 5.3.1.24). Catalysed by phosphoribosylanthranilate isomerase: trpF (SPSE_0338).
4) 1-(2-Carboxyphenylamino)-1-deoxy-D-ribulose 5-phosphate <=> Indoleglycerol phosphate. 1-(2-Carboxyphenylamino)-1-deoxy-D-ribulose 5-phosphate <=> Indoleglycerol phosphate + CO2 + H2O (R03508, EC 4.1.1.48). Catalysed by indole-3-glycerol phosphate synthase: trpC (SPSE_0337).
5) Indoleglycerol phosphate <=> L-Tryptophan. L-Serine + Indoleglycerol phosphate <=> L-Tryptophan + D-Glyceraldehyde 3-phosphate + H2O (R02722, EC 4.2.1.20). Catalysed by tryptophan synthase alpha chain: trpA (SPSE_0340); tryptophan synthase beta chain: trpB (SPSE_0339).

[Cysteine biosynthesis, methionine => cysteine (module M00609, complete in this genome)]
1) L-Methionine <=> S-Adenosyl-L-methionine. Orthophosphate + Diphosphate + S-Adenosyl-L-methionine <=> ATP + L-Methionine + H2O (R00177, EC 2.5.1.6). Catalysed by S-adenosylmethionine synthetase: metK (SPSE_1008).
2) S-Adenosyl-L-methionine <=> S-Adenosyl-L-homocysteine (R10404, EC 2.1.1.-). Catalysed by putative AdoMet-dependent methyltransferase: SPSE_0273.
3) S-Adenosyl-L-homocysteine <=> S-Ribosyl-L-homocysteine. S-Adenosyl-L-homocysteine + H2O <=> S-Ribosyl-L-homocysteine + Adenine (R00194, EC 3.2.2.9). Catalysed by adenosylhomocysteine nucleosidase: mtnN (SPSE_1190).
4) S-Ribosyl-L-homocysteine <=> L-Homocysteine. S-Ribosyl-L-homocysteine <=> (S)-4,5-Dihydroxypentane-2,3-dione + L-Homocysteine (R01291, EC 4.4.1.21). Catalysed by S-ribosylhomocysteine lyase: luxS (SPSE_0683).
5) L-Homocysteine <=> L-Cystathionine. O-Acetyl-L-serine + L-Homocysteine <=> L-Cystathionine + Acetate (R10305, EC 2.5.1.134). Catalysed by cystathionine beta-synthase (O-acetyl-L-serine): SPSE_2356.
6) L-Cystathionine <=> L-Cysteine. L-Cystathionine + H2O <=> L-Cysteine + Ammonia + 2-Oxobutanoate (R01001, EC 4.4.1.1). Catalysed by cystathionine gamma-lyase / homocysteine desulfhydrase: metB2 (SPSE_2355).

[Guanine ribonucleotide biosynthesis, IMP => GDP,GTP (module M00050, complete in this genome)]
1) IMP <=> Xanthosine 5'-phosphate. IMP + NAD+ + H2O <=> Xanthosine 5'-phosphate + NADH + H+ (R01130, EC 1.1.1.205). Catalysed by IMP dehydrogenase: guaB (SPSE_2439).
2) Xanthosine 5'-phosphate <=> GMP. ATP + Xanthosine 5'-phosphate + Ammonia <=> AMP + Diphosphate + GMP (R01230, EC 6.3.5.2). Catalysed by GMP synthase (glutamine-hydrolysing): guaA (SPSE_2438). Alternatively: ATP + Xanthosine 5'-phosphate + L-Glutamine + H2O <=> AMP + Diphosphate + GMP + L-Glutamate (R01231, EC 6.3.5.2). Catalysed by GMP synthase (glutamine-hydrolysing): guaA.
3) GMP <=> GDP. ATP + GMP <=> ADP + GDP (R00332, EC 2.7.4.8). Catalysed by guanylate kinase: gmk (SPSE_1592).
4) GDP <=> GTP. ATP + GDP <=> ADP + GTP (R00330, EC 2.7.4.6). Catalysed by nucleoside-diphosphate kinase: ndk.

[Pyrimidine ribonucleotide biosynthesis, UMP => UDP/UTP,CDP/CTP (module M00052, complete in this genome)]
1) UMP <=> UDP. ATP + UMP <=> ADP + UDP (R00158, EC 2.7.4.22). Catalysed by uridylate kinase: pyrH (SPSE_1524).
2) UDP <=> UTP. ATP + UDP <=> ADP + UTP (R00156, EC 2.7.4.6). Catalysed by nucleoside-diphosphate kinase: ndk.
3) UTP <=> CTP. ATP + UTP + Ammonia <=> ADP + Orthophosphate + CTP (R00571, EC 6.3.4.2). Catalysed by CTP synthase: pyrG (SPSE_0696). Alternatively: ATP + UTP + L-Glutamine + H2O <=> ADP + Orthophosphate + CTP + L-Glutamate (R00573, EC 6.3.4.2). Catalysed by CTP synthase: pyrG.
4) CTP <=> CDP. ATP + CDP <=> ADP + CTP (R00570, EC 2.7.4.6). Catalysed by nucleoside-diphosphate kinase: ndk.

[Pantothenate biosynthesis, valine/L-aspartate => pantothenate (module M00119, complete in this genome)]
1) L-Valine <=> 3-Methyl-2-oxobutanoic acid. Reaction R01214 (ilvE), as in step 5 of module M00019.
2) 3-Methyl-2-oxobutanoic acid <=> 2-Dehydropantoate. 5,10-Methylenetetrahydrofolate + 3-Methyl-2-oxobutanoic acid + H2O <=> Tetrahydrofolate + 2-Dehydropantoate (R01226, EC 2.1.2.11). Catalysed by 3-methyl-2-oxobutanoate hydroxymethyltransferase: panB (SPSE_2374).
3) 2-Dehydropantoate <=> (R)-Pantoate. (R)-Pantoate + NADP+ <=> 2-Dehydropantoate + NADPH + H+ (R02472, EC 1.1.1.169). Catalysed by 2-dehydropantoate 2-reductase: SPSE_0212, SPSE_2210, panE (SPSE_2375).
4) New starting compound: L-Aspartate <=> beta-Alanine. L-Aspartate <=> beta-Alanine + CO2 (R00489, EC 4.1.1.11). Catalysed by aspartate 1-decarboxylase: panD (SPSE_2372).
5) (R)-Pantoate + beta-Alanine <=> Pantothenate. ATP + (R)-Pantoate + beta-Alanine <=> AMP + Diphosphate + Pantothenate (R02473, EC 6.3.2.1). Catalysed by pantoate--beta-alanine ligase: panC (SPSE_2373).

[Coenzyme A biosynthesis, pantothenate => CoA (module M00120, complete in this genome)]
1) Pantothenate <=> D-4'-Phosphopantothenate. ATP + Pantothenate <=> ADP + D-4'-Phosphopantothenate (R03018, EC 2.7.1.33). Catalysed by type II pantothenate kinase: coaA (SPSE_0689).
2) D-4'-Phosphopantothenate <=> (R)-4'-Phosphopantothenoyl-L-cysteine. CTP + D-4'-Phosphopantothenate + L-Cysteine <=> CMP + Diphosphate + (R)-4'-Phosphopantothenoyl-L-cysteine (R04231, EC 6.3.2.5). Catalysed by phosphopantothenoylcysteine decarboxylase / phosphopantothenate---cysteine ligase: coaBC (SPSE_1590).
3) (R)-4'-Phosphopantothenoyl-L-cysteine <=> Pantetheine 4'-phosphate. (R)-4'-Phosphopantothenoyl-L-cysteine <=> Pantetheine 4'-phosphate + CO2 (R03269, EC 4.1.1.36). Catalysed by phosphopantothenoylcysteine decarboxylase / phosphopantothenate---cysteine ligase: coaBC.
4) Pantetheine 4'-phosphate <=> Dephospho-CoA. ATP + Pantetheine 4'-phosphate <=> Diphosphate + Dephospho-CoA (R03035, EC 2.7.7.3). Catalysed by pantetheine-phosphate adenylyltransferase: coaD (SPSE_1665).
5) Dephospho-CoA <=> CoA. ATP + Dephospho-CoA <=> ADP + CoA (R00130, EC 2.7.1.24). Catalysed by dephospho-CoA kinase: coaE (SPSE_1112).

[Biotin biosynthesis, pimeloyl-ACP/CoA => biotin (module M00123, complete in this genome)]
1) Pimeloyl-[acyl-carrier protein] <=> 8-Amino-7-oxononanoate. Pimeloyl-[acyl-carrier protein] + L-Alanine <=> 8-Amino-7-oxononanoate + Acyl-carrier protein + CO2 (R10124, EC 2.3.1.47). Catalysed by 8-amino-7-oxononanoate synthase: bioF (SPSE_0125).
2) New starting compound: Pimeloyl-CoA <=> 8-Amino-7-oxononanoate. Pimeloyl-CoA + L-Alanine <=> 8-Amino-7-oxononanoate + CoA + CO2 (R03210, EC 2.3.1.47). Catalysed by 8-amino-7-oxononanoate synthase: bioF.
3) 8-Amino-7-oxononanoate <=> 7,8-Diaminononanoate. S-Adenosyl-L-methionine + 8-Amino-7-oxononanoate <=> S-Adenosyl-4-methylthio-2-oxobutanoate + 7,8-Diaminononanoate (R03231, EC 2.6.1.62). Catalysed by adenosylmethionine---8-amino-7-oxononanoate aminotransferase: bioA (SPSE_0124).
4) 7,8-Diaminononanoate <=> Dethiobiotin. ATP + 7,8-Diaminononanoate + CO2 <=> ADP + Orthophosphate + Dethiobiotin (R03182, EC 6.3.3.3). Catalysed by dethiobiotin synthetase: bioD (SPSE_0123).
5) Dethiobiotin <=> Biotin. Dethiobiotin + Sulfur donor + 2 S-Adenosyl-L-methionine + 2 e- + 2 H+ <=> Biotin + 2 L-Methionine + 2 5'-Deoxyadenosine (R01078, EC 2.8.1.6). Catalysed by biotin synthase: bioB (SPSE_2456).

[Ascorbate degradation, ascorbate => D-xylulose-5P (module M00550, complete in this genome)]
1) Ascorbate <=> L-Ascorbate 6-phosphate. Protein N(pi)-phospho-L-histidine + Ascorbate <=> Protein histidine + L-Ascorbate 6-phosphate (R07671, EC 2.7.1.194). Catalysed by ascorbate PTS system EIIA or EIIAB component: SPSE_0194, sgaC (SPSE_0996); ascorbate PTS system EIIB component: SPSE_0195, sgaB (SPSE_0995); ascorbate PTS system EIIC component: SPSE_0196, sgaT (SPSE_0994).
2) L-Ascorbate 6-phosphate <=> 3-Dehydro-L-gulonate 6-phosphate. L-Ascorbate 6-phosphate + H2O <=> 3-Dehydro-L-gulonate 6-phosphate (R07677, EC 3.1.1.-). Catalysed by L-ascorbate 6-phosphate lactonase: ulaG (SPSE_0993).
3) 3-Dehydro-L-gulonate 6-phosphate <=> L-Xylulose 5-phosphate. 3-Dehydro-L-gulonate 6-phosphate + H+ <=> L-Xylulose 5-phosphate + CO2 (R07125, EC 4.1.1.85). Catalysed by 3-dehydro-L-gulonate-6-phosphate decarboxylase: ulaD (SPSE_0997).
4) L-Xylulose 5-phosphate <=> L-Ribulose 5-phosphate. L-Ribulose 5-phosphate <=> L-Xylulose 5-phosphate (R03244, EC 5.1.3.22). Catalysed by L-ribulose-5-phosphate 3-epimerase: SPSE_0998.
5) L-Ribulose 5-phosphate <=> D-Xylulose 5-phosphate (R05850, EC 5.1.3.4). Catalysed by L-ribulose-5-phosphate 4-epimerase: araD (SPSE_0999).

[Molybdenum cofactor biosynthesis, GTP => molybdenum cofactor (module M00880, complete in this genome)]
1) GTP <=> (8S)-3',8-Cyclo-7,8-dihydroguanosine 5'-triphosphate. GTP + S-Adenosyl-L-methionine + Reduced acceptor <=> (8S)-3',8-Cyclo-7,8-dihydroguanosine 5'-triphosphate + 5'-Deoxyadenosine + L-Methionine + Acceptor (R09394, EC 4.1.99.22). Catalysed by GTP 3',8-cyclase: moaA (SPSE_0554).
2) (8S)-3',8-Cyclo-7,8-dihydroguanosine 5'-triphosphate <=> Precursor Z. (8S)-3',8-Cyclo-7,8-dihydroguanosine 5'-triphosphate + H2O <=> Precursor Z + Diphosphate (R11372, EC 4.6.1.17). Catalysed by cyclic pyranopterin monophosphate synthase: moaC (SPSE_0548).
3) Precursor Z <=> Molybdopterin. Precursor Z + 2 Thiocarboxy-[sulfur-carrier protein] <=> Molybdopterin + 2 Sulfur-carrier protein (R09395, EC 2.8.1.12). Catalysed by molybdopterin synthase catalytic subunit: moaE (SPSE_0551).
4) Molybdopterin <=> Adenylated molybdopterin. ATP + Molybdopterin <=> Diphosphate + Adenylated molybdopterin (R09726, EC 2.7.7.75). Catalysed by molybdopterin adenylyltransferase: moaB (SPSE_0547).
5) Adenylated molybdopterin <=> Molybdoenzyme molybdenum cofactor. Adenylated molybdopterin + Molybdate <=> Molybdoenzyme molybdenum cofactor + AMP + H2O (R09735, EC 2.10.1.1). Catalysed by molybdopterin molybdotransferase: moeA (SPSE_0549).

[Adenine ribonucleotide biosynthesis, IMP => ADP,ATP (module M00049, complete in this genome)]
1) IMP <=> N6-(1,2-Dicarboxyethyl)-AMP. GTP + IMP + L-Aspartate <=> GDP + Orthophosphate + N6-(1,2-Dicarboxyethyl)-AMP (R01135, EC 6.3.4.4). Catalysed by adenylosuccinate synthase: purA (SPSE_0019).
2) N6-(1,2-Dicarboxyethyl)-AMP <=> AMP. N6-(1,2-Dicarboxyethyl)-AMP <=> Fumarate + AMP (R01083, EC 4.3.2.2). Catalysed by adenylosuccinate lyase: purB.
3) AMP <=> ADP. ATP + AMP <=> 2 ADP (R00127, EC 2.7.4.3). Catalysed by adenylate kinase: adk (SPSE_0593).
4) ADP <=> ATP. ATP + NDP <=> ADP + Nucleoside triphosphate (R00331, EC 2.7.4.6). Catalysed by nucleoside-diphosphate kinase: ndk.

[C1-unit interconversion, prokaryotes (module M00140, complete in this genome)]
1) Tetrahydrofolate <=> 5,10-Methylenetetrahydrofolate. 5,10-Methylenetetrahydrofolate + Glycine + H2O <=> Tetrahydrofolate + L-Serine (R00945, EC 2.1.2.1). Catalysed by glycine hydroxymethyltransferase: glyA (SPSE_0713).
2) 5,10-Methylenetetrahydrofolate <=> 5,10-Methenyltetrahydrofolate. 5,10-Methylenetetrahydrofolate + NADP+ <=> 5,10-Methenyltetrahydrofolate + NADPH (R01220, EC 1.5.1.5). Catalysed by methylenetetrahydrofolate dehydrogenase (NADP+) / methenyltetrahydrofolate cyclohydrolase: folD (SPSE_1731).
3) 5,10-Methenyltetrahydrofolate <=> 10-Formyltetrahydrofolate. 5,10-Methenyltetrahydrofolate + H2O <=> 10-Formyltetrahydrofolate + H+ (R01655, EC 3.5.4.9). Catalysed by methylenetetrahydrofolate dehydrogenase (NADP+) / methenyltetrahydrofolate cyclohydrolase: folD.
4) 10-Formyltetrahydrofolate <=> Tetrahydrofolate. Tetrahydrofolate + Formate + ATP <=> ADP + Orthophosphate + 10-Formyltetrahydrofolate (R00943, EC 6.3.4.3). Catalysed by formate--tetrahydrofolate ligase: fhs (SPSE_1061).

[Formaldehyde assimilation, ribulose monophosphate pathway (module M00345, complete in this genome)]
1) D-Ribulose 5-phosphate + Formaldehyde <=> D-arabino-Hex-3-ulose 6-phosphate (R05338, EC 4.1.2.43). Catalysed by 3-hexulose-6-phosphate synthase: hxlA (SPSE_2213).
2) D-arabino-Hex-3-ulose 6-phosphate <=> D-Fructose 6-phosphate (R05339, EC 5.3.1.27). Catalysed by 6-phospho-3-hexuloisomerase: hxlB (SPSE_2212).
3) D-Fructose 6-phosphate <=> D-Fructose 1,6-bisphosphate. Reaction R00756 (pfkA), as in step 3 of module M00001.
4) D-Fructose 1,6-bisphosphate <=> D-Glyceraldehyde 3-phosphate. Reaction R01068 (fda, fba), as in step 4 of module M00001.

[Histidine degradation, histidine => N-formiminoglutamate => glutamate (module M00045, complete in this genome)]
1) L-Histidine <=> Urocanate. L-Histidine <=> Urocanate + Ammonia (R01168, EC 4.3.1.3). Catalysed by histidine ammonia-lyase: hutH (SPSE_0009).
2) Urocanate <=> 4-Imidazolone-5-propanoate. 4-Imidazolone-5-propanoate <=> Urocanate + H2O (R02914, EC 4.2.1.49). Catalysed by urocanate hydratase: hutU (SPSE_0487).
3) 4-Imidazolone-5-propanoate <=> N-Formimino-L-glutamate. 4-Imidazolone-5-propanoate + H2O <=> N-Formimino-L-glutamate (R02288, EC 3.5.2.7). Catalysed by imidazolonepropionase: hutI (SPSE_0488).
4) N-Formimino-L-glutamate <=> N-Formyl-L-glutamate. Reaction R02286. No gene is listed for this step.
5) N-Formyl-L-glutamate <=> L-Glutamate. Reaction R00525. No gene is listed for this step.
- Alternative to steps 4-5: N-Formimino-L-glutamate <=> L-Glutamate. N-Formimino-L-glutamate + H2O <=> L-Glutamate + Formamide (R02285, EC 3.5.3.8). Catalysed by formiminoglutamase: hutG (SPSE_0483).

[Glycine cleavage system (module M00621, complete in this genome)]
1) Glycine + Lipoylprotein <=> [Protein]-S8-aminomethyldihydrolipoyllysine + CO2 (R03425, EC 1.4.4.2). Catalysed by glycine cleavage system P protein (glycine dehydrogenase) subunit 1: gcvPA (SPSE_1262); glycine cleavage system P protein (glycine dehydrogenase) subunit 2: gcvPB (SPSE_1263).
2) [Protein]-S8-aminomethyldihydrolipoyllysine + Tetrahydrofolate <=> Dihydrolipoylprotein + 5,10-Methylenetetrahydrofolate + Ammonia (R04125, EC 2.1.2.10). Catalysed by glycine cleavage system T protein (aminomethyltransferase): gcvT (SPSE_1261).
3) Dihydrolipoylprotein <=> Lipoylprotein. Dihydrolipoylprotein + NAD+ <=> Lipoylprotein + NADH + H+ (R03815, EC 1.8.1.4). Catalysed by dihydrolipoyl dehydrogenase: SPSE_1282, pdhD.
